One subsystem of Nitrobacter_winogradskyi_Nb-255_SEED_model (chaplenf/microBiome-v3.4), a genome-scale metabolic model of Nitrobacter winogradskyi: 17 reactions and 14 genes.
The model file names no subsystems; reactions are grouped by the subsystem or pathway that their identifiers have in BiGG, VMH, KEGG or MetaCyc, so a group may be only a fragment of its pathway.

- ATP + Propionyl-CoA + H2CO3 -> ADP + Phosphate + H+ + D-methylmalonyl-CoA in the cytosol. Propanoyl-CoA:carbon-dioxide ligase (ADP-forming) (EC 6.4.1.3), no gene assigned.
- L-methylmalonyl-CoA <-> D-methylmalonyl-CoA in the cytosol. (R)-2-Methyl-3-oxopropanoyl-CoA 2-epimerase (EC 5.1.99.1), no gene assigned.
- H2O + NAD + 3-Oxo-2-methylpropanoate -> NADH + 2 H+ + Methylmalonate in the cytosol. (S)-Methylmalonate semialdehyde:NAD+ oxidoreductase (EC 1.2.1.3), no gene assigned.
- 3-Hydroxyisovaleryl-CoA <-> H2O + Dimethylacryloyl-CoA in the cytosol. 3-Hydroxyisopentyl-CoA hydro-lyase (EC 4.2.1.17), no gene assigned.
- FAD + Isovaleryl-CoA <-> FADH2 + Dimethylacryloyl-CoA in the cytosol. 3-Methylbutanoyl-CoA:(acceptor) 2,3-oxidoreductase (EC 1.3.99.3), encoded by peg.3027.
- ATP + H2CO3 + Dimethylacryloyl-CoA <-> ADP + Phosphate + H+ + 3-Methylglutaconyl-CoA in the cytosol. 3-Methylcrotonoyl-CoA:carbon-dioxide ligase (ADP-forming) (EC 6.4.1.4), encoded by peg.1089 and peg.1090.
- HMG-CoA <-> H2O + 3-Methylglutaconyl-CoA in the cytosol. (S)-3-Hydroxy-3-methylglutaryl-CoA hydro-lyase (EC 4.2.1.18), encoded by GAP_FILLING.
- L-Alanine + 3-Oxo-2-methylpropanoate <-> Pyruvate + L-3-Amino-isobutyrate in the cytosol. L-Alanine:3-oxopropanoate aminotransferase (EC 2.6.1.18), no gene assigned.
- L-methylmalonyl-CoA <-> Succinyl-CoA in the cytosol. (R)-2-Methyl-3-oxopropanoyl-CoA CoA-carbonylmutase (EC 5.4.99.2), encoded by peg.1134 and peg.1136.
- Acetyl-CoA + Propionyl-CoA <-> CoA + 2-Methylacetoacetyl-CoA in the cytosol. Propanoyl-CoA:acetyl-CoA C-acyltransferase (EC 2.3.1.16), encoded by (peg.3067) or (peg.748).
- NAD + 2-methyl-3-hydroxy-butyryl-CoA <-> NADH + H+ + 2-Methylacetoacetyl-CoA in the cytosol. (2S,3S)-3-hydroxy-2-methylbutanoyl-CoA:NAD+ oxidoreductase (EC 1.1.1.35), encoded by (peg.3002) or (peg.990).
- 2-Oxoglutarate + L-Leucine <-> L-Glutamate + 4MOP in the cytosol. L-Leucine:2-oxoglutarate aminotransferase (EC 2.6.1.6), encoded by (peg.1523) or (peg.2420).
- 2-Oxoglutarate + L-Valine <-> L-Glutamate + 3-Methyl-2-oxobutanoate in the cytosol. L-Valine:2-oxoglutarate aminotransferase (EC 2.6.1.6), encoded by (peg.1523) or (peg.2420).
- 2-Oxoglutarate + L-Isoleucine <-> L-Glutamate + 3MOP in the cytosol. L-Isoleucine:2-oxoglutarate aminotransferase (EC 2.6.1.42), encoded by (peg.1523) or (peg.2420).
- H2O + Methacrylyl-CoA <-> (S)-3-Hydroxyisobutyryl-CoA in the cytosol. (S)-3-Hydroxyisobutyryl-CoA hydro-lyase (EC 4.2.1.17), encoded by (peg.3002) or (peg.314).
- H2O + (S)-3-Hydroxyisobutyryl-CoA -> CoA + H+ + 3-Hydroxyisobutyrate in the cytosol. (S)-3-Hydroxyisobutyryl-CoA hydrolase (EC 3.1.2.4), encoded by peg.1912.
- 2-methyl-3-hydroxy-butyryl-CoA <-> H2O + Tiglyl-CoA in the cytosol. (2S,3S)-3-Hydroxy-2-methylbutanoyl-CoA hydro-liase (EC 4.2.1.17), encoded by (peg.3002) or (peg.314).

Subsystem: Valine, leucine and isoleucine degradation